One subsystem of 1359162.3 (emmamglass/PATHGENN), a genome-scale metabolic model of Anaplasma phagocytophilum str. Webster: 4 reactions and 4 genes.
The model file names no subsystems; reactions are grouped by the subsystem or pathway that their identifiers have in BiGG, VMH, KEGG or MetaCyc, so a group may be only a fragment of its pathway.
Identifiers like geb:GM18_3695 are KEGG genes, often of other species, which seem to stand in for this genome's matching genes.

reaction | equation | compartment | EC | gene rule | PMID
Formate dehydrogenase (NADP+) | NADP + Formate => NADPH + CO2 | cytosol | 1.17.1.10, 1.2.1.43 | geb:GM18_3695 | -
5,10-methylenetetrahydromethanopterin:glycine hydroxymethyltransferase | H4MPT + L-Serine <=> 5,10-Methylenetetrahydromethanopterin + H2O + Glycine | cytosol | 2.1.2.-, 2.1.2.1 | apd:YYY_00755 | -
Fructose-Bisphosphate Aldolase, Putative | Glycerone-phosphate + Glyceraldehyde3-phosphate <=> D-fructose-1,6-bisphosphate | cytosol | 4.1.2.13 | aph:APH_1258 | -
Fructose-1,6-Bisphosphatase, Putative / D-Fructose-1,6-Bisphosphate 1-Phosphohydrolase, Putative / Fbpase, Putative | D-fructose-1,6-bisphosphate + H2O <=> Phosphate + D-fructose-6-phosphate | cytosol | 3.1.3.11 | aph:APH_0222 | -

Subsystem: Methane metabolism